One subsystem of 997 (emmaatlls/git_repository_emma), a genome-scale metabolic model of an organism or community that the file does not name: 48 reactions and 20 genes.
The model file names no subsystems; reactions are grouped by the subsystem or pathway that their identifiers have in BiGG, VMH, KEGG or MetaCyc, so a group may be only a fragment of its pathway.

reaction | equation | compartment | EC | gene rule | PMID
Acyl-CoA dehydrogenase (octadecanoyl-CoA) | FAD + Stearoyl-CoA (n-C18:0CoA) <=> FADH2 + Trans-Octadec-2-enoyl-CoA | cytosol | - | HOBPFJ_00003 or HOBPFJ_01365 or HOBPFJ_03285 or HOBPFJ_04252 | -
3-cis-2-trans-enoyl-CoA isomerase | Octadecenoyl-CoA (n-C18:1CoA) <=> Trans-Octadec-2-enoyl-CoA | cytosol | 5.3.3.8 | HOBPFJ_05317 | -
3-hydroxyacyl-CoA dehydratase (3-hydroxyoctadecanoyl-CoA) | (S)-3-Hydroxyoctadecanoyl-CoA <=> H2O + Trans-Octadec-2-enoyl-CoA | cytosol | 4.2.1.134, 4.2.1.17 | HOBPFJ_00982 or HOBPFJ_05317 | -
3-cis-2-trans-enoyl-CoA isomerase | Tetradecenoyl-CoA (n-C14:1CoA) <=> Trans-Tetradec-2-enoyl-CoA | cytosol | 5.3.3.8 | HOBPFJ_05317 | -
Acyl-CoA dehydrogenase (tetradecanoyl-CoA) | FAD + Tetradecanoyl-CoA (n-C14:0CoA) <=> FADH2 + Trans-Tetradec-2-enoyl-CoA | cytosol | 1.3.3.6, 1.3.8.7, 1.3.8.8, 1.3.8.9, 1.3.99.-, 1.3.99.3 | HOBPFJ_00003 or HOBPFJ_01365 or HOBPFJ_01671 or HOBPFJ_03282 or HOBPFJ_04252 | -
3-hydroxyacyl-CoA dehydratase (3-hydroxytetradecanoyl-CoA) | (S)-3-Hydroxytetradecanoyl-CoA <=> H2O + Trans-Tetradec-2-enoyl-CoA | cytosol | 4.2.1.17, 4.2.1.74 | HOBPFJ_00982 or HOBPFJ_05317 | -
3-cis-2-trans-enoyl-CoA isomerase | Hexadecenoyl-CoA (n-C16:1CoA) <=> Trans-Hexadec-2-enoyl-CoA | cytosol | 5.3.3.8 | HOBPFJ_05317 | -
Acyl-CoA dehydrogenase (hexadecanoyl-CoA) | FAD + Palmitoyl-CoA (n-C16:0CoA) <=> FADH2 + Trans-Hexadec-2-enoyl-CoA | cytosol | 1.3.3.6, 1.3.8.7, 1.3.8.8, 1.3.8.9, 1.3.99.-, 1.3.99.3 | HOBPFJ_00003 or HOBPFJ_01365 or HOBPFJ_03285 or HOBPFJ_04252 | -
3-hydroxyacyl-CoA dehydratase (3-hydroxyhexadecanoyl-CoA) | (S)-3-Hydroxyhexadecanoyl-CoA <=> H2O + Trans-Hexadec-2-enoyl-CoA | cytosol | 4.2.1.17, 4.2.1.74 | HOBPFJ_00982 or HOBPFJ_05317 | -
3-hydroxyacyl-CoA dehydratase (3-hydroxybutanoyl-CoA) | (S)-3-Hydroxybutanoyl-CoA <=> Crotonoyl-CoA + H2O | cytosol | 4.2.1.150, 4.2.1.17, 4.2.1.55 | HOBPFJ_00982 or HOBPFJ_05317 | -
Acyl-CoA dehydrogenase (butanoyl-CoA) | Crotonoyl-CoA + FADH2 => Butanoyl-CoA + FAD | cytosol | - | HOBPFJ_01646 | -
Acetyl-CoA C-acyltransferase (butanoyl-CoA) (r) | Acetyl-CoA + Butanoyl-CoA <=> 3-Oxohexanoyl-CoA + CoA | cytosol | 2.3.1.16, 2.3.1.9 | HOBPFJ_01980 | -
3-ketoacyl-CoA thiolase | 3-Oxohexanoyl-CoA + CoA => Acetyl-CoA + Butanoyl-CoA | cytosol | - | HOBPFJ_00980 or HOBPFJ_05318 | -
Acetyl-CoA C-acetyltransferase | 2 Acetyl-CoA <=> Acetoacetyl-CoA + CoA | cytosol | 2.3.1.9 | HOBPFJ_00353 or HOBPFJ_01980 | -
3-ketoacyl-CoA thiolase | Acetoacetyl-CoA + CoA => 2 Acetyl-CoA | cytosol | 2.3.1.9 | HOBPFJ_00980 or HOBPFJ_05318 | -
Acetyl-CoA C-acyltransferase (hexanoyl-CoA) (r) | Acetyl-CoA + Hexanoyl-CoA (n-C6:0CoA) <=> 3-Oxooctanoyl-CoA + CoA | cytosol | 2.3.1.9 | HOBPFJ_01980 | -
3-ketoacyl-CoA thiolase | 3-Oxooctanoyl-CoA + CoA => Acetyl-CoA + Hexanoyl-CoA (n-C6:0CoA) | cytosol | - | HOBPFJ_00980 or HOBPFJ_05318 | -
Acetyl-CoA C-acyltransferase (octanoyl-CoA) (r) | Acetyl-CoA + Octanoyl-CoA (n-C8:0CoA) <=> 3-Oxodecanoyl-CoA + CoA | cytosol | 2.3.1.16, 2.3.1.9 | HOBPFJ_01980 | -
3-ketoacyl-CoA thiolase | 3-Oxodecanoyl-CoA + CoA => Acetyl-CoA + Octanoyl-CoA (n-C8:0CoA) | cytosol | - | HOBPFJ_00980 or HOBPFJ_05318 | -
Acetyl-CoA C-acyltransferase (tetradecanoyl-CoA) (r) | Acetyl-CoA + Tetradecanoyl-CoA (n-C14:0CoA) <=> 3-Oxohexadecanoyl-CoA + CoA | cytosol | 2.3.1.155, 2.3.1.16, 2.3.1.9 | HOBPFJ_01980 | -
3-ketoacyl-CoA thiolase | 3-Oxohexadecanoyl-CoA + CoA => Acetyl-CoA + Tetradecanoyl-CoA (n-C14:0CoA) | cytosol | - | HOBPFJ_00980 or HOBPFJ_05318 | -
Acetyl-CoA acyltransferase (hexadecanoyl-CoA), (r) | 3-Oxooctadecanoyl-CoA + CoA <=> Acetyl-CoA + Palmitoyl-CoA (n-C16:0CoA) | cytosol | - | HOBPFJ_00980 or HOBPFJ_05318 | -
Acetyl-CoA carboxylase | Acetyl-CoA + ATP + Bicarbonate => ADP + H+ + Malonyl CoA + Phosphate | cytosol | 6.4.1.2 | HOBPFJ_04416 or (HOBPFJ_01852 and HOBPFJ_04415 and HOBPFJ_04416 and HOBPFJ_05062) | -
Acetyl-CoA:oxalate CoA-transferase | Acetyl-CoA + Oxalate <=> Acetate + Oxalyl-CoA | cytosol | - | HOBPFJ_03934 | -
Acetyl-CoA C-acyltransferase (3-oxovaleryl-CoA) | Acetyl-CoA + Propanoyl-CoA <=> 3-Ocopentanoyl-CoA + CoA | cytosol | - | HOBPFJ_00980 or HOBPFJ_05318 | -
3-hydroxyacyl-CoA dehydrogenase (3-hydroxyacyl-CoA dehydrogenase (3-oxovaleryl-CoA)) | 3-Ocopentanoyl-CoA + H+ + NADH <=> 3-Hydroxypentoyl-CoA + NAD+ | cytosol | - | HOBPFJ_00979 or HOBPFJ_05317 | -
3-hydroxyacyl-CoA dehydratase (3-hydroxypentanoyl-CoA) | 3-Hydroxypentoyl-CoA <=> H2O + Pent-2-enoyl-CoA | cytosol | - | HOBPFJ_00982 or HOBPFJ_05317 | -
3-hydroxyacyl-CoA dehydrogenase (3-oxohexadecanoyl-CoA) | 3-Oxohexadecanoyl-CoA + H+ + NADH <=> (S)-3-Hydroxyhexadecanoyl-CoA + NAD+ | cytosol | 1.1.1.211, 1.1.1.35 | - | -
3-hydroxyacyl-CoA dehydrogenase (3-oxohexadecanoyl-CoA) | (S)-3-Hydroxyhexadecanoyl-CoA + NAD+ => 3-Oxohexadecanoyl-CoA + H+ + NADH | cytosol | 1.1.1.211, 1.1.1.35 | HOBPFJ_00979 or HOBPFJ_05317 | -
Acyl-CoA dehydrogenase (octanoyl-CoA) | FAD + Octanoyl-CoA (n-C8:0CoA) <=> FADH2 + Trans-Oct-2-enoyl-CoA | cytosol | 1.3.3.6, 1.3.8.7, 1.3.8.8, 1.3.99.-, 1.3.99.3 | HOBPFJ_00003 or HOBPFJ_01365 or HOBPFJ_03282 or HOBPFJ_04252 | -
3-hydroxyacyl-CoA dehydratase (3-hydroxyoctanoyl-CoA) | (S)-3-Hydroxyoctanoyl-CoA <=> H2O + Trans-Oct-2-enoyl-CoA | cytosol | 4.2.1.17, 4.2.1.74 | HOBPFJ_00982 or HOBPFJ_05317 | -
Acyl-CoA dehydrogenase (hexanoyl-CoA) | FAD + Hexanoyl-CoA (n-C6:0CoA) <=> FADH2 + Trans-Hex-2-enoyl-CoA | cytosol | 1.3.99.3 | HOBPFJ_00003 or HOBPFJ_00981 or HOBPFJ_01365 or HOBPFJ_03282 or HOBPFJ_04252 | -
3-hydroxyacyl-CoA dehydratase (3-hydroxyhexanoyl-CoA) | (S)-3-Hydroxyhexanoyl-CoA <=> H2O + Trans-Hex-2-enoyl-CoA | cytosol | 4.2.1.17, 4.2.1.74 | HOBPFJ_00982 or HOBPFJ_05317 | -
Acyl-CoA dehydrogenase (butanoyl-CoA) | Butanoyl-CoA + FAD => Crotonoyl-CoA + FADH2 | cytosol | 1.3.3.6, 1.3.8.1, 1.3.8.7, 1.3.99.-, 1.3.99.3 | HOBPFJ_00003 or HOBPFJ_00981 or HOBPFJ_01365 or HOBPFJ_04252 | -
3-hydroxyacyl-CoA dehydratase (3-hydroxydecanoyl-CoA) | (S)-3-Hydroxydecanoyl-CoA <=> Trans-Dec-2-enoyl-CoA + H2O | cytosol | 4.2.1.17, 4.2.1.74 | HOBPFJ_00982 or HOBPFJ_05317 | -
Acyl-CoA dehydrogenase (decanoyl-CoA) | Decanoyl-CoA (n-C10:0CoA) + FAD <=> Trans-Dec-2-enoyl-CoA + FADH2 | cytosol | 1.3.99.3 | HOBPFJ_00003 or HOBPFJ_01365 or HOBPFJ_01671 or HOBPFJ_03282 or HOBPFJ_04252 | -
3-hydroxyacyl-CoA dehydrogenase (acetoacetyl-CoA) | (S)-3-Hydroxybutanoyl-CoA + NAD+ => Acetoacetyl-CoA + H+ + NADH | cytosol | 1.1.1.35 | HOBPFJ_00979 or HOBPFJ_05317 | -
3-hydroxyacyl-CoA dehydrogenase (3-oxohexanoyl-CoA) | (S)-3-Hydroxyhexanoyl-CoA + NAD+ => 3-Oxohexanoyl-CoA + H+ + NADH | cytosol | 1.1.1.211, 1.1.1.35 | HOBPFJ_00979 or HOBPFJ_05317 | -
3-hydroxyacyl-CoA dehydrogenase (3-oxooctanoyl-CoA) | (S)-3-Hydroxyoctanoyl-CoA + NAD+ => 3-Oxooctanoyl-CoA + H+ + NADH | cytosol | 1.1.1.211, 1.1.1.35 | HOBPFJ_00979 or HOBPFJ_05317 | -
3-hydroxyacyl-CoA dehydrogenase (3-oxodecanoyl-CoA) | (S)-3-Hydroxydecanoyl-CoA + NAD+ => 3-Oxodecanoyl-CoA + H+ + NADH | cytosol | 1.1.1.211, 1.1.1.35 | HOBPFJ_00979 or HOBPFJ_05317 | -
3-hydroxyacyl-CoA dehydrogenase (3-oxotetradecanoyl-CoA) | (S)-3-Hydroxytetradecanoyl-CoA + NAD+ => 3-Oxotetradecanoyl-CoA + H+ + NADH | cytosol | 1.1.1.211, 1.1.1.35 | HOBPFJ_00979 or HOBPFJ_05317 | -
3-ketoacyl-CoA thiolase | 3-Oxotetradecanoyl-CoA + CoA => Acetyl-CoA + Dodecanoyl-CoA (n-C12:0CoA) | cytosol | - | HOBPFJ_00980 or HOBPFJ_05318 | -
Acyl-CoA dehydrogenase (dodecanoyl-CoA) | Dodecanoyl-CoA (n-C12:0CoA) + FAD <=> Trans-Dodec-2-enoyl-CoA + FADH2 | cytosol | 1.3.3.6, 1.3.8.7, 1.3.8.8, 1.3.99.-, 1.3.99.3 | HOBPFJ_00003 or HOBPFJ_01365 or HOBPFJ_01671 or HOBPFJ_03282 or HOBPFJ_04252 | -
3-hydroxyacyl-CoA dehydratase (3-hydroxydodecanoyl-CoA) | (S)-3-Hydroxydodecanoyl-CoA <=> Trans-Dodec-2-enoyl-CoA + H2O | cytosol | 4.2.1.17, 4.2.1.74 | HOBPFJ_00982 or HOBPFJ_05317 | -
3-hydroxyacyl-CoA dehydrogenase (3-oxooctadecanoyl-CoA) | (S)-3-Hydroxyoctadecanoyl-CoA + NAD+ => 3-Oxooctadecanoyl-CoA + H+ + NADH | cytosol | 1.1.1.35 | HOBPFJ_00982 or HOBPFJ_05317 | -
3-ketoacyl-CoA thiolase | 3-Oxododecanoyl-CoA + CoA => Acetyl-CoA + Decanoyl-CoA (n-C10:0CoA) | cytosol | - | HOBPFJ_00980 or HOBPFJ_05318 | -
3-hydroxyacyl-CoA dehydrogenase (3-oxododecanoyl-CoA) | 3-Oxododecanoyl-CoA + H+ + NADH <=> (S)-3-Hydroxydodecanoyl-CoA + NAD+ | cytosol | 1.1.1.211, 1.1.1.35 | - | -
3-hydroxyacyl-CoA dehydrogenase (3-oxododecanoyl-CoA) | (S)-3-Hydroxydodecanoyl-CoA + NAD+ => 3-Oxododecanoyl-CoA + H+ + NADH | cytosol | 1.1.1.211, 1.1.1.35 | HOBPFJ_00979 or HOBPFJ_05317 | -

Subsystem: Membrane Lipid Metabolism